# Metabolic pathways - Erwinia pyri (part 3 of 9)
KEGG pathway epi01100
Organism: Erwinia pyri (Prokaryotes > Bacteria > Enterobacteria > Erwinia)
The steps and any description are KEGG's general ones. This genome's genes are matched to them by orthology.

C5 isoprenoid biosynthesis, non-mevalonate pathway (module M00096, complete in this genome)
Step 3: 2-C-Methyl-D-erythritol 4-phosphate <=> 4-(Cytidine 5'-diphospho)-2-C-methyl-D-erythritol. 2-C-Methyl-D-erythritol 4-phosphate + CTP <=> 4-(Cytidine 5'-diphospho)-2-C-methyl-D-erythritol + Diphosphate (R05633, EC 2.7.7.60). Catalysed by 2-C-methyl-D-erythritol 4-phosphate cytidylyltransferase: ispD (Q3V30_04735).
Step 4: 4-(Cytidine 5'-diphospho)-2-C-methyl-D-erythritol <=> 2-Phospho-4-(cytidine 5'-diphospho)-2-C-methyl-D-erythritol. 4-(Cytidine 5'-diphospho)-2-C-methyl-D-erythritol + ATP <=> 2-Phospho-4-(cytidine 5'-diphospho)-2-C-methyl-D-erythritol + ADP (R05634, EC 2.7.1.148). Catalysed by 4-diphosphocytidyl-2-C-methyl-D-erythritol kinase: ispE (Q3V30_08825).
Step 5: 2-Phospho-4-(cytidine 5'-diphospho)-2-C-methyl-D-erythritol <=> 2-C-Methyl-D-erythritol 2,4-cyclodiphosphate. 2-Phospho-4-(cytidine 5'-diphospho)-2-C-methyl-D-erythritol <=> 2-C-Methyl-D-erythritol 2,4-cyclodiphosphate + CMP (R05637, EC 4.6.1.12). Catalysed by 2-C-methyl-D-erythritol 2,4-cyclodiphosphate synthase: ispF (Q3V30_04740).
Step 6: 2-C-Methyl-D-erythritol 2,4-cyclodiphosphate <=> 1-Hydroxy-2-methyl-2-butenyl 4-diphosphate. 2-C-Methyl-D-erythritol 2,4-cyclodiphosphate + 2 Reduced ferredoxin <=> 1-Hydroxy-2-methyl-2-butenyl 4-diphosphate + H2O + 2 Oxidized ferredoxin (R08689, EC 1.17.7.1). Catalysed by (E)-4-hydroxy-3-methylbut-2-enyl-diphosphate synthase: ispG (Q3V30_05635). Alternatively: 1-Hydroxy-2-methyl-2-butenyl 4-diphosphate + H2O + Oxidized flavodoxin <=> 2-C-Methyl-D-erythritol 2,4-cyclodiphosphate + Reduced flavodoxin (R10859, EC 1.17.7.3). Catalysed by (E)-4-hydroxy-3-methylbut-2-enyl-diphosphate synthase: ispG.
Step 7: 1-Hydroxy-2-methyl-2-butenyl 4-diphosphate <=> Isopentenyl diphosphate. 1-Hydroxy-2-methyl-2-butenyl 4-diphosphate + 2 Reduced ferredoxin + 2 H+ <=> Isopentenyl diphosphate + 2 Oxidized ferredoxin + H2O (R05884, EC 1.17.7.4). Catalysed by 4-hydroxy-3-methylbut-2-en-1-yl diphosphate reductase: ispH (Q3V30_17940).
Step 8: Isopentenyl diphosphate <=> Dimethylallyl diphosphate (R01123, EC 5.3.3.2). Catalysed by isopentenyl-diphosphate Delta-isomerase: idi (Q3V30_14575), fni (Q3V30_15790).

Thiamine biosynthesis, prokaryotes, AIR (+ DXP/tyrosine) => TMP/TPP (module M00127, complete in this genome)
Step 1: Sulfur-carrier protein <=> Adenylyl-[sulfur-carrier protein]. Sulfur-carrier protein + ATP <=> Adenylyl-[sulfur-carrier protein] + Diphosphate (R07459, EC 2.7.7.73). Catalysed by sulfur carrier protein ThiS adenylyltransferase: Q3V30_19900.
Step 2: Adenylyl-[sulfur-carrier protein] <=> Thiocarboxy-[sulfur-carrier protein]. [Enzyme]-S-sulfanylcysteine + Adenylyl-[sulfur-carrier protein] + Reduced acceptor <=> AMP + Thiocarboxy-[sulfur-carrier protein] + [Enzyme]-cysteine + Acceptor (R07461, EC 2.8.1.4). Catalysed by tRNA uracil 4-sulfurtransferase: thiI (Q3V30_16335).
Step 3: New starting compound: L-Tyrosine <=> Iminoglycine. L-Tyrosine + S-Adenosyl-L-methionine + Reduced acceptor <=> Iminoglycine + 4-Cresol + 5'-Deoxyadenosine + L-Methionine + Acceptor (R10246, EC 4.1.99.19). Catalysed by 2-iminoacetate synthase: thiH (Q3V30_19915).
Step 4: 1-Deoxy-D-xylulose 5-phosphate + Iminoglycine + Thiocarboxy-[sulfur-carrier protein] <=> 2-[(2R,5Z)-2-Carboxy-4-methylthiazol-5(2H)-ylidene]ethyl phosphate. 1-Deoxy-D-xylulose 5-phosphate + Iminoglycine + Thiocarboxy-[sulfur-carrier protein] <=> 2-[(2R,5Z)-2-Carboxy-4-methylthiazol-5(2H)-ylidene]ethyl phosphate + Sulfur-carrier protein + 2 H2O (R10247, EC 2.8.1.10). Catalysed by thiazole synthase: Q3V30_19910.
Step 5: 2-[(2R,5Z)-2-Carboxy-4-methylthiazol-5(2H)-ylidene]ethyl phosphate <=> 2-(2-Carboxy-4-methylthiazol-5-yl)ethyl phosphate. Reaction R09977. No gene is listed for this step.
Step 6: New starting compound: Aminoimidazole ribotide <=> 4-Amino-2-methyl-5-(phosphooxymethyl)pyrimidine. Aminoimidazole ribotide + S-Adenosyl-L-methionine <=> 4-Amino-2-methyl-5-(phosphooxymethyl)pyrimidine + 5'-Deoxyadenosine + L-Methionine + Formate + CO (R03472, EC 4.1.99.17). Catalysed by phosphomethylpyrimidine synthase: thiC (Q3V30_19890).
Step 7: 4-Amino-2-methyl-5-(phosphooxymethyl)pyrimidine <=> 4-Amino-5-hydroxymethyl-2-methylpyrimidine diphosphate. ATP + 4-Amino-2-methyl-5-(phosphooxymethyl)pyrimidine <=> ADP + 4-Amino-5-hydroxymethyl-2-methylpyrimidine diphosphate (R04509, EC 2.7.4.7). Catalysed by hydroxymethylpyrimidine/phosphomethylpyrimidine kinase: thiD (Q3V30_07215).
Step 8: 4-Amino-5-hydroxymethyl-2-methylpyrimidine diphosphate + 2-(2-Carboxy-4-methylthiazol-5-yl)ethyl phosphate <=> Thiamin monophosphate. 4-Amino-5-hydroxymethyl-2-methylpyrimidine diphosphate + 2-(2-Carboxy-4-methylthiazol-5-yl)ethyl phosphate <=> Thiamin monophosphate + Diphosphate + CO2 (R10712, EC 2.5.1.3). Catalysed by thiamine-phosphate pyrophosphorylase: thiE (Q3V30_19895).
Step 9: Thiamin monophosphate <=> Thiamin diphosphate. ATP + Thiamin monophosphate <=> ADP + Thiamin diphosphate (R00617, EC 2.7.4.16). Catalysed by thiamine-monophosphate kinase: thiL (Q3V30_16375).

Deoxyribonucleotide biosynthesis, ADP/GDP/CDP/UDP => dATP/dGTP/dCTP/dUTP (module M00053, complete in this genome)
Step 1: ADP <=> dADP. dADP + Thioredoxin disulfide + H2O <=> Thioredoxin + ADP (R02017, EC 1.17.4.1). Catalysed by ribonucleoside-diphosphate reductase alpha chain: nrdE (Q3V30_05270), nrdA (Q3V30_06830); ribonucleoside-diphosphate reductase beta chain: nrdF (Q3V30_05265), nrdB (Q3V30_06825).
Step 2: dADP <=> dATP. ATP + dADP <=> ADP + dATP (R01137, EC 2.7.4.6). Catalysed by nucleoside-diphosphate kinase: ndk (Q3V30_05615).
Step 3: New starting compound: GDP <=> dGDP. dGDP + Thioredoxin disulfide + H2O <=> GDP + Thioredoxin (R02019, EC 1.17.4.1). Catalysed by ribonucleoside-diphosphate reductase alpha chain: nrdE, nrdA; ribonucleoside-diphosphate reductase beta chain: nrdF, nrdB.
Step 4: dGDP <=> dGTP. ATP + dGDP <=> ADP + dGTP (R01857, EC 2.7.4.6). Catalysed by nucleoside-diphosphate kinase: ndk.
Step 5: New starting compound: CDP <=> dCDP. dCDP + Thioredoxin disulfide + H2O <=> Thioredoxin + CDP (R02024, EC 1.17.4.1). Catalysed by ribonucleoside-diphosphate reductase alpha chain: nrdE, nrdA; ribonucleoside-diphosphate reductase beta chain: nrdF, nrdB.
Step 6: dCDP <=> dCTP. ATP + dCDP <=> ADP + dCTP (R02326, EC 2.7.4.6). Catalysed by nucleoside-diphosphate kinase: ndk.
Step 7: New starting compound: UDP <=> dUDP. dUDP + Thioredoxin disulfide + H2O <=> Thioredoxin + UDP (R02018, EC 1.17.4.1). Catalysed by ribonucleoside-diphosphate reductase alpha chain: nrdE, nrdA; ribonucleoside-diphosphate reductase beta chain: nrdF, nrdB.
Step 8: dUDP <=> dUTP. ATP + dUDP <=> ADP + dUTP (R02331, EC 2.7.4.6). Catalysed by nucleoside-diphosphate kinase: ndk.

Gluconeogenesis, oxaloacetate => fructose-6P (module M00003, complete in this genome)
Step 1: Oxaloacetate <=> Phosphoenolpyruvate. ATP + Oxaloacetate <=> ADP + Phosphoenolpyruvate + CO2 (R00341, EC 4.1.1.49). Catalysed by phosphoenolpyruvate carboxykinase (ATP): pckA (Q3V30_01725).
Step 2: Phosphoenolpyruvate <=> 2-Phospho-D-glycerate. Reaction R00658 (eno), as in step 9 of module M00001.
Step 3: 2-Phospho-D-glycerate <=> 3-Phospho-D-glycerate. Reaction R01518 (gpmA, gpmB), as in step 8 of module M00001.
Step 4: 3-Phospho-D-glycerate <=> 3-Phospho-D-glyceroyl phosphate. Reaction R01512 (pgk), as in step 7 of module M00001.
Step 5: 3-Phospho-D-glyceroyl phosphate <=> D-Glyceraldehyde 3-phosphate. Reaction R01061 (gapA), as in step 6 of module M00001.
Step 6: D-Glyceraldehyde 3-phosphate <=> Glycerone phosphate. Reaction R01015 (tpiA), as in step 5 of module M00001.
Step 7: Glycerone phosphate + D-Glyceraldehyde 3-phosphate <=> D-Fructose 1,6-bisphosphate. Reaction R01068 (fbaA), as in step 4 of module M00001.
Step 8: D-Fructose 1,6-bisphosphate <=> D-Fructose 6-phosphate. D-Fructose 1,6-bisphosphate + H2O <=> D-Fructose 6-phosphate + Orthophosphate (R00762, EC 3.1.3.11). Catalysed by fructose-1,6-bisphosphatase II: glpX (Q3V30_20610); fructose-1,6-bisphosphatase I: fbp (Q3V30_18675).

Siroheme biosynthesis, glutamyl-tRNA => siroheme (module M00846, complete in this genome)
Step 1: L-Glutamyl-tRNA(Glu) <=> (S)-4-Amino-5-oxopentanoate. Reaction R04109 (hemA), as in step 2 of module M00121.
Step 2: (S)-4-Amino-5-oxopentanoate <=> 5-Aminolevulinate. Reaction R02272 (hemL), as in step 3 of module M00121.
Step 3: 5-Aminolevulinate <=> Porphobilinogen. Reaction R00036 (hemB), as in step 4 of module M00121.
Step 4: Porphobilinogen <=> Hydroxymethylbilane. Reaction R00084 (hemC), as in step 5 of module M00121.
Step 5: Hydroxymethylbilane <=> Uroporphyrinogen III. Reaction R03165 (hemD), as in step 6 of module M00121.
Step 6: Uroporphyrinogen III <=> Precorrin 2. 2 S-Adenosyl-L-methionine + Uroporphyrinogen III <=> 2 S-Adenosyl-L-homocysteine + Precorrin 2 (R03194, EC 2.1.1.107). Catalysed by uroporphyrin-III C-methyltransferase / precorrin-2 dehydrogenase / sirohydrochlorin ferrochelatase: cysG (Q3V30_01815), cysG (Q3V30_04705); uroporphyrin-III C-methyltransferase: cobA (Q3V30_08955); uroporphyrin-III C-methyltransferase: hemX (Q3V30_20250).
Step 7: Precorrin 2 <=> Sirohydrochlorin. Precorrin 2 + NAD+ <=> Sirohydrochlorin + NADH + H+ (R03947, EC 1.3.1.76). Catalysed by uroporphyrin-III C-methyltransferase / precorrin-2 dehydrogenase / sirohydrochlorin ferrochelatase: cysG.
Step 8: Sirohydrochlorin <=> Siroheme. Siroheme + 2 H+ <=> Fe2+ + Sirohydrochlorin (R02864, EC 4.99.1.4). Catalysed by uroporphyrin-III C-methyltransferase / precorrin-2 dehydrogenase / sirohydrochlorin ferrochelatase: cysG.

Ubiquinone biosynthesis, O2-independent, prokaryotes, chorismate (+ polyprenyl-PP) => ubiquinol (module M00989, complete in this genome)
Step 1: Chorismate <=> 4-Hydroxybenzoate. Reaction R01302 (ubiC), as in step 1 of module M00117.
Step 2: 4-Hydroxybenzoate + all-trans-Polyprenyl diphosphate <=> 4-Hydroxy-3-polyprenylbenzoate. Reaction R05000 (ubiA), as in step 2 of module M00117.
Step 3: 4-Hydroxy-3-polyprenylbenzoate <=> 2-Polyprenylphenol. Reaction R04985 (ubiD, Q3V30_06600), as in step 3 of module M00117.
Step 4: 2-Polyprenylphenol <=> 2-Polyprenyl-6-hydroxyphenol. 2-Polyprenylphenol + Prephenate + Acceptor <=> 2-Polyprenyl-6-hydroxyphenol + Phenylpyruvate + CO2 + Reduced acceptor (R13439, EC 1.97.1.15). Catalysed by 2-(all-trans-polyprenyl)phenol 6-hydroxylase (prephenate) UbiU: Q3V30_02735; 2-(all-trans-polyprenyl)phenol 6-hydroxylase (prephenate) UbiV: Q3V30_02730.
Step 5: 2-Polyprenyl-6-hydroxyphenol <=> 2-Polyprenyl-6-methoxyphenol. Reaction R08769 (ubiG), as in step 5 of module M00117.
Step 6: 2-Polyprenyl-6-methoxyphenol <=> 2-Methoxy-6-all-trans-polyprenyl-1,4-benzoquinol. 2-Polyprenyl-6-methoxyphenol + Prephenate + Acceptor <=> 2-Methoxy-6-all-trans-polyprenyl-1,4-benzoquinol + Phenylpyruvate + CO2 + Reduced acceptor (R13440, EC 1.97.1.15). Catalysed by 2-(all-trans-polyprenyl)phenol 6-hydroxylase (prephenate) UbiU: Q3V30_02735; 2-(all-trans-polyprenyl)phenol 6-hydroxylase (prephenate) UbiV: Q3V30_02730.
Step 7: 2-Methoxy-6-all-trans-polyprenyl-1,4-benzoquinol <=> 5-Methoxy-2-methyl-3-(all-trans-polyprenyl)benzene-1,4-diol. Reaction R09737 (ubiE), as in step 7 of module M00117.
Step 8: 5-Methoxy-2-methyl-3-(all-trans-polyprenyl)benzene-1,4-diol <=> 3-Demethylubiquinol. 5-Methoxy-2-methyl-3-(all-trans-polyprenyl)benzene-1,4-diol + Prephenate + Acceptor <=> 3-Demethylubiquinol + Phenylpyruvate + CO2 + Reduced acceptor (R13441, EC 1.97.1.15). Catalysed by 2-(all-trans-polyprenyl)phenol 6-hydroxylase (prephenate) UbiU: Q3V30_02735; 2-(all-trans-polyprenyl)phenol 6-hydroxylase (prephenate) UbiV: Q3V30_02730.
Step 9: 3-Demethylubiquinol <=> Ubiquinol. Reaction R12657 (ubiG), as in step 9 of module M00117.

PreQ1 biosynthesis, GTP => 7-Aminomethyl-7-deazaguanine (module M00988, complete in this genome)
Step 1: GTP <=> Formamidopyrimidine nucleoside triphosphate. Reaction R00428 (folE), as in step 1 of module M00126.
Step 2: Formamidopyrimidine nucleoside triphosphate <=> 2,5-Diaminopyrimidine nucleoside triphosphate. Reaction R05046 (folE), as in step 2 of module M00126.
Step 3: 2,5-Diaminopyrimidine nucleoside triphosphate <=> 2,5-Diamino-6-(5'-triphosphoryl-3',4'-trihydroxy-2'-oxopentyl)-amino-4-oxopyrimidine. Reaction R05048 (folE), as in step 3 of module M00126.
Step 4: 2,5-Diamino-6-(5'-triphosphoryl-3',4'-trihydroxy-2'-oxopentyl)-amino-4-oxopyrimidine <=> 7,8-Dihydroneopterin 3'-triphosphate. Reaction R04639 (folE), as in step 4 of module M00126.
Step 5: 7,8-Dihydroneopterin 3'-triphosphate <=> 6-Carboxy-5,6,7,8-tetrahydropterin. 7,8-Dihydroneopterin 3'-triphosphate + H2O <=> 6-Carboxy-5,6,7,8-tetrahydropterin + Acetaldehyde + Triphosphate (R09959, EC 4.1.2.50). Catalysed by 6-pyruvoyltetrahydropterin/6-carboxytetrahydropterin synthase: queD (Q3V30_04675).
Step 6: 6-Carboxy-5,6,7,8-tetrahydropterin <=> 7-Carboxy-7-carbaguanine. 6-Carboxy-5,6,7,8-tetrahydropterin <=> 7-Carboxy-7-carbaguanine + Ammonia (R10002, EC 4.3.99.3). Catalysed by 7-carboxy-7-deazaguanine synthase: queE (Q3V30_04665).
Step 7: 7-Carboxy-7-carbaguanine <=> 7-Cyano-7-carbaguanine. 2 ATP + Ammonia + 7-Carboxy-7-carbaguanine <=> 2 AMP + 2 Diphosphate + 7-Cyano-7-carbaguanine (R09978, EC 6.3.4.20). Catalysed by 7-cyano-7-deazaguanine synthase: queC (Q3V30_16225).
Step 8: 7-Cyano-7-carbaguanine <=> 7-Aminomethyl-7-carbaguanine. 7-Aminomethyl-7-carbaguanine + 2 NADP+ <=> 7-Cyano-7-carbaguanine + 2 NADPH + 2 H+ (R07605, EC 1.7.1.13). Catalysed by 7-cyano-7-deazaguanine reductase: queF (Q3V30_04565).

Shikimate pathway, phosphoenolpyruvate + erythrose-4P => chorismate (module M00022, complete in this genome)
Step 1: Phosphoenolpyruvate + D-Erythrose 4-phosphate <=> 2-Dehydro-3-deoxy-D-arabino-heptonate 7-phosphate. Phosphoenolpyruvate + D-Erythrose 4-phosphate + H2O <=> 2-Dehydro-3-deoxy-D-arabino-heptonate 7-phosphate + Orthophosphate (R01826, EC 2.5.1.54). Catalysed by 3-deoxy-7-phosphoheptulonate synthase: Q3V30_05125, Q3V30_09215, aroG (Q3V30_14870).
Step 2: 2-Dehydro-3-deoxy-D-arabino-heptonate 7-phosphate <=> 3-Dehydroquinate. 2-Dehydro-3-deoxy-D-arabino-heptonate 7-phosphate <=> 3-Dehydroquinate + Orthophosphate (R03083, EC 4.2.3.4). Catalysed by 3-dehydroquinate synthase: aroB (Q3V30_01785).
Step 3: 3-Dehydroquinate <=> 3-Dehydroshikimate. 3-Dehydroquinate <=> 3-Dehydroshikimate + H2O (R03084, EC 4.2.1.10). Catalysed by 3-dehydroquinate dehydratase I: aroD (Q3V30_03080); 3-dehydroquinate dehydratase II: aroQ (Q3V30_02325).
Step 4: 3-Dehydroshikimate <=> Shikimate. Shikimate + NADP+ <=> 3-Dehydroshikimate + NADPH + H+ (R02413, EC 1.1.1.25). Catalysed by shikimate dehydrogenase: aroE (Q3V30_02225).
Step 5: Shikimate <=> Shikimate 3-phosphate. ATP + Shikimate <=> ADP + Shikimate 3-phosphate (R02412, EC 2.7.1.71). Catalysed by shikimate kinase: aroK (Q3V30_01780), aroL (Q3V30_16550).
Step 6: Shikimate 3-phosphate <=> 5-O-(1-Carboxyvinyl)-3-phosphoshikimate. Phosphoenolpyruvate + Shikimate 3-phosphate <=> Orthophosphate + 5-O-(1-Carboxyvinyl)-3-phosphoshikimate (R03460, EC 2.5.1.19). Catalysed by 3-phosphoshikimate 1-carboxyvinyltransferase: aroA (Q3V30_14045).
Step 7: 5-O-(1-Carboxyvinyl)-3-phosphoshikimate <=> Chorismate. 5-O-(1-Carboxyvinyl)-3-phosphoshikimate <=> Chorismate + Orthophosphate (R01714, EC 4.2.3.5). Catalysed by chorismate synthase: aroC (Q3V30_06440).

Pyridoxal phosphate biosynthesis, erythrose-4P => pyridoxal-P (module M00124, complete in this genome)
Step 1: D-Erythrose 4-phosphate <=> 4-Phospho-D-erythronate. D-Erythrose 4-phosphate + NAD+ + H2O <=> 4-Phospho-D-erythronate + NADH + H+ (R01825, EC 1.2.1.72). Catalysed by D-erythrose 4-phosphate dehydrogenase: epd (Q3V30_04030).
Step 2: 4-Phospho-D-erythronate <=> 2-Oxo-3-hydroxy-4-phosphobutanoate. 4-Phospho-D-erythronate + NAD+ <=> 2-Oxo-3-hydroxy-4-phosphobutanoate + NADH + H+ (R04210, EC 1.1.1.290). Catalysed by erythronate-4-phosphate dehydrogenase: pdxB (Q3V30_06555).
Step 3: 2-Oxo-3-hydroxy-4-phosphobutanoate <=> O-Phospho-4-hydroxy-L-threonine. O-Phospho-4-hydroxy-L-threonine + 2-Oxoglutarate <=> 2-Oxo-3-hydroxy-4-phosphobutanoate + L-Glutamate (R05085, EC 2.6.1.52). Catalysed by phosphoserine aminotransferase: serC (Q3V30_14050).
Step 4: O-Phospho-4-hydroxy-L-threonine <=> 2-Amino-3-oxo-4-phosphonooxybutyrate. O-Phospho-4-hydroxy-L-threonine + NAD+ <=> 2-Amino-3-oxo-4-phosphonooxybutyrate + NADH + H+ (R05681, EC 1.1.1.262). Catalysed by 4-hydroxythreonine-4-phosphate dehydrogenase: pdxA (Q3V30_17890).
Step 5: 2-Amino-3-oxo-4-phosphonooxybutyrate <=> 3-Amino-2-oxopropyl phosphate. 2-Amino-3-oxo-4-phosphonooxybutyrate <=> 3-Amino-2-oxopropyl phosphate + CO2 (R07406, EC 1.1.1.262). Catalysed by 4-hydroxythreonine-4-phosphate dehydrogenase: pdxA.
Step 6: 3-Amino-2-oxopropyl phosphate <=> Pyridoxine phosphate. 3-Amino-2-oxopropyl phosphate + 1-Deoxy-D-xylulose 5-phosphate <=> Pyridoxine phosphate + Orthophosphate + 2 H2O (R05838, EC 2.6.99.2). Catalysed by pyridoxine 5-phosphate synthase: pdxJ (Q3V30_05485).
Step 7: Pyridoxine phosphate <=> Pyridoxal phosphate. Pyridoxine phosphate + Oxygen <=> Hydrogen peroxide + Pyridoxal phosphate (R00278, EC 1.4.3.5). Catalysed by pyridoxamine 5'-phosphate oxidase: pdxH (Q3V30_09420).

UDP-MurNAc biosynthesis, Fru-6P => UDP-MurNAc (module M00995, complete in this genome)
Step 1: D-Fructose 6-phosphate <=> D-Glucosamine 6-phosphate. L-Glutamine + D-Fructose 6-phosphate <=> L-Glutamate + D-Glucosamine 6-phosphate (R00768, EC 2.6.1.16). Catalysed by glutamine---fructose-6-phosphate transaminase (isomerizing): glmS (Q3V30_21350).
Step 2: D-Glucosamine 6-phosphate <=> alpha-D-Glucosamine 1-phosphate. alpha-D-Glucosamine 1-phosphate <=> D-Glucosamine 6-phosphate (R02060, EC 5.4.2.10). Catalysed by phosphoglucosamine mutase: glmM (Q3V30_02660).
Step 3: alpha-D-Glucosamine 1-phosphate <=> N-Acetyl-alpha-D-glucosamine 1-phosphate. Acetyl-CoA + alpha-D-Glucosamine 1-phosphate <=> CoA + N-Acetyl-alpha-D-glucosamine 1-phosphate (R05332, EC 2.3.1.157). Catalysed by bifunctional UDP-N-acetylglucosamine pyrophosphorylase / glucosamine-1-phosphate N-acetyltransferase: glmU (Q3V30_21345).
Step 4: N-Acetyl-alpha-D-glucosamine 1-phosphate <=> UDP-N-acetyl-alpha-D-glucosamine. UTP + N-Acetyl-alpha-D-glucosamine 1-phosphate <=> Diphosphate + UDP-N-acetyl-alpha-D-glucosamine (R00416, EC 2.7.7.23). Catalysed by bifunctional UDP-N-acetylglucosamine pyrophosphorylase / glucosamine-1-phosphate N-acetyltransferase: glmU.
Step 5: UDP-N-acetyl-alpha-D-glucosamine <=> UDP-N-acetyl-3-(1-carboxyvinyl)-D-glucosamine. Phosphoenolpyruvate + UDP-N-acetyl-alpha-D-glucosamine <=> UDP-N-acetyl-3-(1-carboxyvinyl)-D-glucosamine + Orthophosphate (R00660, EC 2.5.1.7). Catalysed by UDP-N-acetylglucosamine 1-carboxyvinyltransferase: murA (Q3V30_02590).
Step 6: UDP-N-acetyl-3-(1-carboxyvinyl)-D-glucosamine <=> UDP-N-acetylmuramate. UDP-N-acetylmuramate + NAD+ <=> UDP-N-acetyl-3-(1-carboxyvinyl)-D-glucosamine + NADH + H+ (R03191, EC 1.3.1.98). Catalysed by UDP-N-acetylmuramate dehydrogenase: murB (Q3V30_20010). Alternatively: UDP-N-acetylmuramate + NADP+ <=> UDP-N-acetyl-3-(1-carboxyvinyl)-D-glucosamine + NADPH + H+ (R03192, EC 1.3.1.98). Catalysed by UDP-N-acetylmuramate dehydrogenase: murB.

De novo pyrimidine biosynthesis, glutamine (+ PRPP) => UMP (module M00051, complete in this genome)
Step 1: L-Glutamine <=> Carbamoyl phosphate. 2 ATP + L-Glutamine + HCO3- + H2O <=> 2 ADP + Orthophosphate + L-Glutamate + Carbamoyl phosphate (R00575, EC 6.3.5.5). Catalysed by carbamoyl-phosphate synthase large subunit: carB (Q3V30_17925); carbamoyl-phosphate synthase small subunit: carA (Q3V30_17930).
Step 2: Carbamoyl phosphate <=> N-Carbamoyl-L-aspartate. Carbamoyl phosphate + L-Aspartate <=> Orthophosphate + N-Carbamoyl-L-aspartate (R01397, EC 2.1.3.2). Catalysed by aspartate carbamoyltransferase catalytic subunit: pyrB (Q3V30_02805); aspartate carbamoyltransferase regulatory subunit: pyrI (Q3V30_02800).
Step 3: N-Carbamoyl-L-aspartate <=> (S)-Dihydroorotate. (S)-Dihydroorotate + H2O <=> N-Carbamoyl-L-aspartate (R01993, EC 3.5.2.3). Catalysed by dihydroorotase: pyrC (Q3V30_13400), Q3V30_18625.
Step 4: (S)-Dihydroorotate <=> Orotate. (S)-Dihydroorotate + Quinone <=> Orotate + Hydroquinone (R01868, EC 1.3.5.2). Catalysed by dihydroorotate dehydrogenase: pyrD (Q3V30_13900).
Step 5: Orotate + 5-Phospho-alpha-D-ribose 1-diphosphate <=> Orotidine 5'-phosphate. Orotidine 5'-phosphate + Diphosphate <=> Orotate + 5-Phospho-alpha-D-ribose 1-diphosphate (R01870, EC 2.4.2.10). Catalysed by orotate phosphoribosyltransferase: pyrE (Q3V30_21000).
Step 6: Orotidine 5'-phosphate <=> UMP. Orotidine 5'-phosphate <=> UMP + CO2 (R00965, EC 4.1.1.23). Catalysed by orotidine-5'-phosphate decarboxylase: pyrF (Q3V30_11000).

Glyoxylate cycle (module M00012, complete in this genome)
Step 1: Acetyl-CoA + Oxaloacetate <=> Citrate. Reaction R00351 (Q3V30_15030), as in step 1 of module M00009.
Step 2: Citrate <=> cis-Aconitate. Reaction R01325 (acnB, acnA), as in step 2 of module M00009.
Step 3: cis-Aconitate <=> Isocitrate. Reaction R01900 (acnB, acnA), as in step 2 of module M00009.
Step 4: Isocitrate <=> Glyoxylate. Isocitrate <=> Succinate + Glyoxylate (R00479, EC 4.1.3.1). Catalysed by isocitrate/methylisocitrate lyase: aceA (Q3V30_19780).
Step 5: Acetyl-CoA + Glyoxylate <=> (S)-Malate. (S)-Malate + CoA <=> Acetyl-CoA + H2O + Glyoxylate (R00472, EC 2.3.3.9). Catalysed by malate synthase: aceB (Q3V30_19785).
Step 6: (S)-Malate <=> Oxaloacetate. Reaction R00342 (mdh), as in step 10 of module M00009.

Lycopene biosynthesis, geranylgeranyl-PP => lycopene (module M00097, complete in this genome)
Step 1: Geranylgeranyl diphosphate <=> Prephytoene diphosphate. 2 Geranylgeranyl diphosphate <=> Diphosphate + Prephytoene diphosphate (R02065, EC 2.5.1.32). Catalysed by 15-cis-phytoene synthase: crtB (Q3V30_15810).
Step 2: Prephytoene diphosphate <=> 15-cis-Phytoene. Prephytoene diphosphate <=> Diphosphate + 15-cis-Phytoene (R04218, EC 2.5.1.32). Catalysed by 15-cis-phytoene synthase: crtB.
Step 3: 15-cis-Phytoene <=> 15,9'-dicis-Phytofluene. Reaction R09653. No gene is listed for this step.
Step 4: 15,9'-dicis-Phytofluene <=> 9,15,9'-tricis-zeta-Carotene. Reaction R09654. No gene is listed for this step.
Step 5: 9,15,9'-tricis-zeta-Carotene <=> 9,9'-dicis-zeta-Carotene. Reaction R09655. No gene is listed for this step.
Step 6: 9,9'-dicis-zeta-Carotene <=> 7,9,9'-tricis-Neurosporene. Reaction R09656. No gene is listed for this step.
Step 7: 7,9,9'-tricis-Neurosporene <=> 7,9,7',9'-tetracis-Lycopene. Reaction R09658. No gene is listed for this step.
Step 8: 7,9,7',9'-tetracis-Lycopene <=> Lycopene. Reaction R07512. No gene is listed for this step.
Step 9: From the product of step 2: 15-cis-Phytoene <=> all-trans-Phytofluene. 15-cis-Phytoene + Acceptor <=> all-trans-Phytofluene + Reduced acceptor (R09692, EC 1.3.99.28, 1.3.99.29, 1.3.99.31). Catalysed by phytoene desaturase: Q3V30_15805.
Step 10: all-trans-Phytofluene <=> all-trans-zeta-Carotene. all-trans-Phytofluene + Acceptor <=> all-trans-zeta-Carotene + Reduced acceptor (R04787, EC 1.3.99.28, 1.3.99.29, 1.3.99.31). Catalysed by phytoene desaturase: Q3V30_15805.
Step 11: all-trans-zeta-Carotene <=> all-trans-Neurosporene. all-trans-zeta-Carotene + Reduced acceptor + Oxygen <=> all-trans-Neurosporene + 2 H2O + Acceptor (R04798, EC 1.3.99.26, 1.3.99.28, 1.3.99.31). Catalysed by phytoene desaturase: Q3V30_15805.
Step 12: all-trans-Neurosporene <=> Lycopene. all-trans-Neurosporene + Reduced acceptor + Oxygen <=> Lycopene + Acceptor + 2 H2O (R04800, EC 1.3.99.26, 1.3.99.31). Catalysed by phytoene desaturase: Q3V30_15805.

Trehalose biosynthesis, D-glucose-1P => trehalose (module M00565, complete in this genome)
Step 1: D-Glucose 1-phosphate <=> ADP-glucose. ATP + D-Glucose 1-phosphate <=> Diphosphate + ADP-glucose (R00948, EC 2.7.7.27). Catalysed by glucose-1-phosphate adenylyltransferase: glgC (Q3V30_01625).
Step 2: ADP-glucose <=> Amylose. ADP-glucose + Amylose <=> ADP + Amylose (R02421, EC 2.4.1.21). Catalysed by starch synthase: glgA (Q3V30_01630).
Step 3: Amylose <=> Starch (R02110, EC 2.4.1.18). Catalysed by 1,4-alpha-glucan branching enzyme: glgB (Q3V30_01615).
Step 4: Starch <=> Maltodextrin. Starch + n H2O <=> (n+1) Maltodextrin (R11261, EC 3.2.1.68). Catalysed by isoamylase: glgX (Q3V30_16785).
Step 5: Maltodextrin <=> 1-alpha-D-[(1->4)-alpha-D-Glucosyl](n-1)-alpha-D-glucopyranoside (R01824, EC 5.4.99.15). Catalysed by (1->4)-alpha-D-glucan 1-alpha-D-glucosylmutase: treY (Q3V30_16790).
Step 6: 1-alpha-D-[(1->4)-alpha-D-Glucosyl](n-1)-alpha-D-glucopyranoside <=> alpha,alpha-Trehalose. 1-alpha-D-[(1->4)-alpha-D-Glucosyl](n-1)-alpha-D-glucopyranoside + H2O <=> alpha,alpha-Trehalose + Maltodextrin (R11256, EC 3.2.1.141). Catalysed by maltooligosyltrehalose trehalohydrolase: treZ (Q3V30_16795).

Pyrimidine deoxyribonucleotide biosynthesis, UDP => dTTP (module M00938, complete in this genome)
Step 1: UDP <=> dUDP. Reaction R02018 (nrdE, nrdA, nrdF, nrdB), as in step 7 of module M00053.
Step 2: dUDP <=> dUTP. Reaction R02331 (ndk), as in step 8 of module M00053.
Step 3: dUTP <=> dUMP. dUTP + H2O <=> dUMP + Diphosphate (R02100, EC 3.6.1.23). Catalysed by dUTP diphosphatase: dut (Q3V30_20990).
Step 4: dUMP <=> dTMP. dUMP + 5,10-Methylenetetrahydrofolate <=> Dihydrofolate + dTMP (R02101, EC 2.1.1.45). Catalysed by thymidylate synthase: thyA (Q3V30_04440).
Step 5: dTMP <=> dTDP. ATP + dTMP <=> ADP + dTDP (R02094, EC 2.7.4.9). Catalysed by dTMP kinase: tmk (Q3V30_08260).
Step 6: dTDP <=> dTTP. ATP + dTDP <=> ADP + dTTP (R02093, EC 2.7.4.6). Catalysed by nucleoside-diphosphate kinase: ndk.

Adenine ribonucleotide degradation, AMP => Urate (module M00958, complete in this genome)
Step 1: AMP <=> IMP. Reaction R00181. No gene is listed for this step.
Step 2: IMP <=> Inosine. IMP + H2O <=> Inosine + Orthophosphate (R01126, EC 3.1.3.5). Catalysed by 5'-nucleotidase: Q3V30_15150; 5'/3'-nucleotidase: surE (Q3V30_04750); 5'-nucleotidase / UDP-sugar diphosphatase: ushA (Q3V30_16005).
Step 3: From the substrate of step 1: AMP <=> Adenosine. AMP + H2O <=> Adenosine + Orthophosphate (R00183, EC 3.1.3.5). Catalysed by 5'-nucleotidase: Q3V30_15150; 5'/3'-nucleotidase: surE; 5'-nucleotidase / UDP-sugar diphosphatase: ushA.
Step 4: Adenosine <=> Inosine. Adenosine + H2O <=> Inosine + Ammonia (R01560, EC 3.5.4.4). Catalysed by adenosine deaminase: add (Q3V30_09590); purine-nucleoside/S-methyl-5'-thioadenosine phosphorylase / adenosine deaminase: yfiH, Q3V30_18475.
Step 5: Inosine <=> Hypoxanthine. Inosine + Orthophosphate <=> Hypoxanthine + alpha-D-Ribose 1-phosphate (R01863, EC 2.4.2.1). Catalysed by purine-nucleoside phosphorylase: deoD (Q3V30_18225); purine-nucleoside/S-methyl-5'-thioadenosine phosphorylase / adenosine deaminase: yfiH, Q3V30_18475; purine/pyrimidine-nucleoside phosphorylase: ppnP (Q3V30_16535).
Step 6: Hypoxanthine <=> Xanthine. Hypoxanthine + NAD+ + H2O <=> Xanthine + NADH + H+ (R01768, EC 1.17.1.4). Catalysed by xanthine dehydrogenase YagR molybdenum-binding subunit: Q3V30_17040; xanthine dehydrogenase YagS FAD-binding subunit: Q3V30_17045; xanthine dehydrogenase small subunit: xdhA (Q3V30_09735); xanthine dehydrogenase large subunit: xdhB (Q3V30_09740); xanthine dehydrogenase YagT iron-sulfur-binding subunit: Q3V30_17050.
Step 7: Xanthine <=> Urate. Xanthine + NAD+ + H2O <=> Urate + NADH + H+ (R02103, EC 1.17.1.4). Catalysed by xanthine dehydrogenase YagR molybdenum-binding subunit: Q3V30_17040; xanthine dehydrogenase YagS FAD-binding subunit: Q3V30_17045; xanthine dehydrogenase small subunit: xdhA; xanthine dehydrogenase large subunit: xdhB; xanthine dehydrogenase YagT iron-sulfur-binding subunit: Q3V30_17050.

Ornithine biosynthesis, glutamate => ornithine (module M00028, complete in this genome)
Step 1: L-Glutamate <=> N-Acetyl-L-glutamate. Acetyl-CoA + L-Glutamate <=> CoA + N-Acetyl-L-glutamate (R00259, EC 2.3.1.1). Catalysed by amino-acid N-acetyltransferase: argA (Q3V30_04485).
Step 2: N-Acetyl-L-glutamate <=> N-Acetyl-L-glutamate 5-phosphate. ATP + N-Acetyl-L-glutamate <=> ADP + N-Acetyl-L-glutamate 5-phosphate (R02649, EC 2.7.2.8). Catalysed by acetylglutamate kinase: argB (Q3V30_20515).
Step 3: N-Acetyl-L-glutamate 5-phosphate <=> N-Acetyl-L-glutamate 5-semialdehyde. N-Acetyl-L-glutamate 5-semialdehyde + Orthophosphate + NADP+ <=> N-Acetyl-L-glutamate 5-phosphate + NADPH + H+ (R03443, EC 1.2.1.38). Catalysed by N-acetyl-gamma-glutamyl-phosphate reductase: argC (Q3V30_20520).
Step 4: N-Acetyl-L-glutamate 5-semialdehyde <=> N-Acetylornithine. N-Acetylornithine + 2-Oxoglutarate <=> N-Acetyl-L-glutamate 5-semialdehyde + L-Glutamate (R02283, EC 2.6.1.11). Catalysed by acetylornithine/N-succinyldiaminopimelate aminotransferase: Q3V30_01855.
Step 5: N-Acetylornithine <=> L-Ornithine. N-Acetylornithine + H2O <=> Acetate + L-Ornithine (R00669, EC 3.5.1.16). Catalysed by acetylornithine deacetylase: argE (Q3V30_03365), argE (Q3V30_20525).

Guanine ribonucleotide biosynthesis, IMP => GDP,GTP (module M00050, complete in this genome)
Step 1: IMP <=> Xanthosine 5'-phosphate. IMP + NAD+ + H2O <=> Xanthosine 5'-phosphate + NADH + H+ (R01130, EC 1.1.1.205). Catalysed by IMP dehydrogenase: guaB (Q3V30_05715).
Step 2: Xanthosine 5'-phosphate <=> GMP. ATP + Xanthosine 5'-phosphate + Ammonia <=> AMP + Diphosphate + GMP (R01230, EC 6.3.5.2). Catalysed by GMP synthase (glutamine-hydrolysing): guaA (Q3V30_05720), Q3V30_12475. Alternatively: ATP + Xanthosine 5'-phosphate + L-Glutamine + H2O <=> AMP + Diphosphate + GMP + L-Glutamate (R01231, EC 6.3.5.2). Catalysed by GMP synthase (glutamine-hydrolysing): guaA, Q3V30_12475.
Step 3: GMP <=> GDP. ATP + GMP <=> ADP + GDP (R00332, EC 2.7.4.8). Catalysed by guanylate kinase: gmk (Q3V30_21045).
Step 4: GDP <=> GTP. ATP + GDP <=> ADP + GTP (R00330, EC 2.7.4.6). Catalysed by nucleoside-diphosphate kinase: ndk.

Pyrimidine ribonucleotide biosynthesis, UMP => UDP/UTP,CDP/CTP (module M00052, complete in this genome)
Step 1: UMP <=> UDP. ATP + UMP <=> ADP + UDP (R00158, EC 2.7.4.22). Catalysed by uridylate kinase: pyrH (Q3V30_17285).
Step 2: UDP <=> UTP. ATP + UDP <=> ADP + UTP (R00156, EC 2.7.4.6). Catalysed by nucleoside-diphosphate kinase: ndk.
Step 3: UTP <=> CTP. ATP + UTP + Ammonia <=> ADP + Orthophosphate + CTP (R00571, EC 6.3.4.2). Catalysed by CTP synthase: pyrG (Q3V30_04645). Alternatively: ATP + UTP + L-Glutamine + H2O <=> ADP + Orthophosphate + CTP + L-Glutamate (R00573, EC 6.3.4.2). Catalysed by CTP synthase: pyrG.
Step 4: CTP <=> CDP. ATP + CDP <=> ADP + CTP (R00570, EC 2.7.4.6). Catalysed by nucleoside-diphosphate kinase: ndk.

ADP-LDmanHep biosynthesis, sedoheptulose-7P => ADP-LDmanHep (module M00064, complete in this genome)
Step 1: Sedoheptulose 7-phosphate <=> D-glycero-beta-D-manno-Heptose 7-phosphate (R05645, EC 5.3.1.28). Catalysed by D-sedoheptulose 7-phosphate isomerase: lpcA (Q3V30_16860).
Step 2: D-glycero-beta-D-manno-Heptose 7-phosphate <=> D-glycero-beta-D-manno-Heptose 1,7-bisphosphate. ATP + D-glycero-beta-D-manno-Heptose 7-phosphate <=> ADP + D-glycero-beta-D-manno-Heptose 1,7-bisphosphate (R05646, EC 2.7.1.167). Catalysed by D-beta-D-heptose 7-phosphate kinase / D-beta-D-heptose 1-phosphate adenosyltransferase: hldE (Q3V30_03265).
Step 3: D-glycero-beta-D-manno-Heptose 1,7-bisphosphate <=> D-glycero-beta-D-manno-Heptose 1-phosphate. D-glycero-beta-D-manno-Heptose 1,7-bisphosphate + H2O <=> D-glycero-beta-D-manno-Heptose 1-phosphate + Orthophosphate (R05647, EC 3.1.3.82). Catalysed by D-glycero-D-manno-heptose 1,7-bisphosphate phosphatase: gmhB (Q3V30_17130).
Step 4: D-glycero-beta-D-manno-Heptose 1-phosphate <=> ADP-D-glycero-beta-D-manno-heptose. ATP + D-glycero-beta-D-manno-Heptose 1-phosphate <=> Diphosphate + ADP-D-glycero-beta-D-manno-heptose (R05644, EC 2.7.7.70). Catalysed by D-beta-D-heptose 7-phosphate kinase / D-beta-D-heptose 1-phosphate adenosyltransferase: hldE.
